Pathway: 2-Oxocarboxylic acid metabolism - Sulfuricella denitrificans
KEGG pathway sdr01210
Organism: Sulfuricella denitrificans (Prokaryotes > Bacteria > Betaproteobacteria > Sulfuricella)
The steps and any description are KEGG's general ones. This genome's genes are matched to them by orthology.
Class: Pathway map

[Valine/isoleucine biosynthesis, pyruvate => valine / 2-oxobutanoate => isoleucine (module M00019, complete in this genome)]
Step 1: Pyruvate => (S)-2-Acetolactate. (S)-2-Acetolactate + CO2 <=> 2 Pyruvate (R00226, EC 2.2.1.6). Catalysed by acetolactate synthase I/II/III large subunit: SCD_n00818, SCD_n02368; acetolactate synthase I/III small subunit: ilvH (SCD_n00819).
Step 2: (S)-2-Acetolactate <=> 3-Hydroxy-3-methyl-2-oxobutanoic acid (R05071, EC 1.1.1.86). Catalysed by ketol-acid reductoisomerase: ilvC (SCD_n00820).
Step 3: 3-Hydroxy-3-methyl-2-oxobutanoic acid => (R)-2,3-Dihydroxy-3-methylbutanoate. (R)-2,3-Dihydroxy-3-methylbutanoate + NADP+ <=> 3-Hydroxy-3-methyl-2-oxobutanoic acid + NADPH + H+ (R04440, EC 1.1.1.86). Catalysed by ketol-acid reductoisomerase: ilvC.
Alternative to steps 2-3: (S)-2-Acetolactate => (R)-2,3-Dihydroxy-3-methylbutanoate. (R)-2,3-Dihydroxy-3-methylbutanoate + NADP+ <=> (S)-2-Acetolactate + NADPH + H+ (R04439, EC 1.1.1.86). Catalysed by ketol-acid reductoisomerase: ilvC.
Step 4: (R)-2,3-Dihydroxy-3-methylbutanoate => 3-Methyl-2-oxobutanoic acid. (R)-2,3-Dihydroxy-3-methylbutanoate <=> 3-Methyl-2-oxobutanoic acid + H2O (R04441, EC 4.2.1.9). Catalysed by dihydroxy-acid dehydratase: ilvD-1 (SCD_n00029).
Step 5: 3-Methyl-2-oxobutanoic acid <=> L-Valine. L-Valine + 2-Oxoglutarate <=> 3-Methyl-2-oxobutanoic acid + L-Glutamate (R01214, EC 2.6.1.42). Catalysed by branched-chain amino acid aminotransferase: SCD_n01959.
Step 6: New starting compound: 2-Oxobutanoate => (S)-2-Aceto-2-hydroxybutanoate. Pyruvate + 2-Oxobutanoate <=> (S)-2-Aceto-2-hydroxybutanoate + CO2 (R08648, EC 2.2.1.6). Catalysed by acetolactate synthase I/II/III large subunit: SCD_n00818, SCD_n02368; acetolactate synthase I/III small subunit: ilvH.
Step 7: (S)-2-Aceto-2-hydroxybutanoate <=> (R)-3-Hydroxy-3-methyl-2-oxopentanoate (R05069, EC 1.1.1.86). Catalysed by ketol-acid reductoisomerase: ilvC.
Step 8: (R)-3-Hydroxy-3-methyl-2-oxopentanoate => (R)-2,3-Dihydroxy-3-methylpentanoate. (R)-2,3-Dihydroxy-3-methylpentanoate + NADP+ <=> (R)-3-Hydroxy-3-methyl-2-oxopentanoate + NADPH + H+ (R05068, EC 1.1.1.86). Catalysed by ketol-acid reductoisomerase: ilvC.
Step 9: (R)-2,3-Dihydroxy-3-methylpentanoate => (S)-3-Methyl-2-oxopentanoic acid. (R)-2,3-Dihydroxy-3-methylpentanoate <=> (S)-3-Methyl-2-oxopentanoic acid + H2O (R05070, EC 4.2.1.9). Catalysed by dihydroxy-acid dehydratase: ilvD-1.
Step 10: (S)-3-Methyl-2-oxopentanoic acid <=> L-Isoleucine. L-Isoleucine + 2-Oxoglutarate <=> (S)-3-Methyl-2-oxopentanoic acid + L-Glutamate (R02199, EC 2.6.1.42). Catalysed by branched-chain amino acid aminotransferase: SCD_n01959.

[Citrate cycle, first carbon oxidation, oxaloacetate => 2-oxoglutarate (module M00010, complete in this genome)]
Step 1: Oxaloacetate + Acetyl-CoA => Citrate. Citrate + CoA <=> Acetyl-CoA + H2O + Oxaloacetate (R00351, EC 2.3.3.1, 2.3.3.5). Catalysed by citrate synthase: gltA (SCD_n01499); 2-methylcitrate synthase: SCD_n01490.
Step 2: Citrate => Isocitrate. Citrate <=> cis-Aconitate + H2O (R01325, EC 4.2.1.3). Catalysed by aconitate hydratase 2 / 2-methylisocitrate dehydratase: SCD_n00787. Then: Isocitrate <=> cis-Aconitate + H2O (R01900, EC 4.2.1.3). Catalysed by aconitate hydratase 2 / 2-methylisocitrate dehydratase: SCD_n00787. Alternatively: Citrate <=> Isocitrate (R01324, EC 4.2.1.3). Catalysed by aconitate hydratase 2 / 2-methylisocitrate dehydratase: SCD_n00787.
Step 3: Isocitrate => 2-Oxoglutarate. Isocitrate + NADP+ <=> Oxalosuccinate + NADPH + H+ (R01899, EC 1.1.1.42). Catalysed by isocitrate dehydrogenase: icd (SCD_n00688). Then: Oxalosuccinate <=> 2-Oxoglutarate + CO2 (R00268, EC 1.1.1.42). Catalysed by isocitrate dehydrogenase: icd. Alternatively: Isocitrate + NADP+ <=> 2-Oxoglutarate + CO2 + NADPH + H+ (R00267, EC 1.1.1.42). Catalysed by isocitrate dehydrogenase: icd.

[Ornithine biosynthesis, glutamate => ornithine (module M00028, complete in this genome)]
Step 1: L-Glutamate => N-Acetyl-L-glutamate. Acetyl-CoA + L-Glutamate <=> CoA + N-Acetyl-L-glutamate (R00259, EC 2.3.1.1). Catalysed by glutamate N-acetyltransferase / amino-acid N-acetyltransferase: SCD_n02472; amino-acid N-acetyltransferase: SCD_n02840.
Step 2: N-Acetyl-L-glutamate => N-Acetyl-L-glutamate 5-phosphate. ATP + N-Acetyl-L-glutamate <=> ADP + N-Acetyl-L-glutamate 5-phosphate (R02649, EC 2.7.2.8). Catalysed by acetylglutamate kinase: SCD_n00329.
Step 3: N-Acetyl-L-glutamate 5-phosphate => N-Acetyl-L-glutamate 5-semialdehyde. N-Acetyl-L-glutamate 5-semialdehyde + Orthophosphate + NADP+ <=> N-Acetyl-L-glutamate 5-phosphate + NADPH + H+ (R03443, EC 1.2.1.38). Catalysed by N-acetyl-gamma-glutamyl-phosphate reductase: argC (SCD_n02520).
Step 4: N-Acetyl-L-glutamate 5-semialdehyde => N-Acetylornithine. N-Acetylornithine + 2-Oxoglutarate <=> N-Acetyl-L-glutamate 5-semialdehyde + L-Glutamate (R02283, EC 2.6.1.11). Catalysed by acetylornithine/N-succinyldiaminopimelate aminotransferase: SCD_n02184.
Step 5: N-Acetylornithine => L-Ornithine. N-Acetylornithine + L-Glutamate <=> L-Ornithine + N-Acetyl-L-glutamate (R02282, EC 2.3.1.35). Catalysed by glutamate N-acetyltransferase / amino-acid N-acetyltransferase: SCD_n02472.

[Leucine biosynthesis, 2-oxoisovalerate => 2-oxoisocaproate (module M00432, complete in this genome)]
Step 1: 3-Methyl-2-oxobutanoic acid + Acetyl-CoA => alpha-Isopropylmalate. alpha-Isopropylmalate + CoA <=> Acetyl-CoA + 3-Methyl-2-oxobutanoic acid + H2O (R01213, EC 2.3.3.13). Catalysed by 2-isopropylmalate synthase: SCD_n00182, leuA (SCD_n00823).
Step 2: alpha-Isopropylmalate => (2R,3S)-3-Isopropylmalate. alpha-Isopropylmalate <=> 2-Isopropylmaleate + H2O (R03968, EC 4.2.1.33). Catalysed by 3-isopropylmalate/(R)-2-methylmalate dehydratase large subunit: leuC (SCD_n00873); 3-isopropylmalate/(R)-2-methylmalate dehydratase small subunit: leuD (SCD_n00874). Then: (2R,3S)-3-Isopropylmalate <=> 2-Isopropylmaleate + H2O (R04001, EC 4.2.1.33). Catalysed by 3-isopropylmalate/(R)-2-methylmalate dehydratase large subunit: leuC; 3-isopropylmalate/(R)-2-methylmalate dehydratase small subunit: leuD.
Step 3: (2R,3S)-3-Isopropylmalate => 4-Methyl-2-oxopentanoate. (2R,3S)-3-Isopropylmalate + NAD+ <=> (2S)-2-Isopropyl-3-oxosuccinate + NADH + H+ (R04426, EC 1.1.1.85). Catalysed by 3-isopropylmalate dehydrogenase: SCD_n00875. Then: 4-Methyl-2-oxopentanoate + CO2 <=> (2S)-2-Isopropyl-3-oxosuccinate (R01652). Non-enzymatic.

[Pyruvate oxidation, pyruvate => acetyl-CoA (module M00307, complete in this genome)]
Step 1: Pyruvate + Thiamin diphosphate => 2-(alpha-Hydroxyethyl)thiamine diphosphate. Pyruvate + Thiamin diphosphate <=> 2-(alpha-Hydroxyethyl)thiamine diphosphate + CO2 (R00014, EC 1.2.4.1, 2.2.1.6). Catalysed by pyruvate dehydrogenase E1 component: aceE (SCD_n00855); acetolactate synthase I/II/III large subunit: SCD_n00818, SCD_n02368; acetolactate synthase I/III small subunit: ilvH.
Step 2: 2-(alpha-Hydroxyethyl)thiamine diphosphate + Enzyme N6-(lipoyl)lysine <=> [Dihydrolipoyllysine-residue acetyltransferase] S-acetyldihydrolipoyllysine + Thiamin diphosphate (R03270, EC 1.2.4.1). Catalysed by pyruvate dehydrogenase E1 component: aceE.
Step 3: [Dihydrolipoyllysine-residue acetyltransferase] S-acetyldihydrolipoyllysine => Acetyl-CoA + Enzyme N6-(dihydrolipoyl)lysine. Acetyl-CoA + Enzyme N6-(dihydrolipoyl)lysine <=> CoA + [Dihydrolipoyllysine-residue acetyltransferase] S-acetyldihydrolipoyllysine (R02569, EC 2.3.1.12). Catalysed by pyruvate dehydrogenase E2 component (dihydrolipoyllysine-residue acetyltransferase): SCD_n00854.
Alternative to steps 1-3: Pyruvate => Acetyl-CoA. Pyruvate + CoA + NAD+ <=> Acetyl-CoA + CO2 + NADH + H+ (R00209, EC 1.2.1.104). Catalysed by pyruvate dehydrogenase E1 component: aceE; dihydrolipoyl dehydrogenase: SCD_n00853, lpdA3 (SCD_n01502), SCD_n02704; pyruvate dehydrogenase E2 component (dihydrolipoyllysine-residue acetyltransferase): SCD_n00854. Alternatively: 2 Reduced ferredoxin + Acetyl-CoA + CO2 + 2 H+ <=> 2 Oxidized ferredoxin + Pyruvate + CoA (R01196, EC 1.2.7.1). Catalysed by pyruvate-ferredoxin/flavodoxin oxidoreductase: SCD_n02228. Alternatively: Pyruvate + CoA + Oxidized flavodoxin <=> Acetyl-CoA + CO2 + Reduced flavodoxin (R10866, EC 1.2.8.1). Catalysed by pyruvate-ferredoxin/flavodoxin oxidoreductase: SCD_n02228.
Step 4: Enzyme N6-(dihydrolipoyl)lysine => Enzyme N6-(lipoyl)lysine. Enzyme N6-(dihydrolipoyl)lysine + NAD+ <=> Enzyme N6-(lipoyl)lysine + NADH + H+ (R07618, EC 1.8.1.4). Catalysed by dihydrolipoyl dehydrogenase: SCD_n00853, lpdA3, SCD_n02704.

[Isoleucine biosynthesis, pyruvate => 2-oxobutanoate (module M00535, partly present)]
Step 1: Pyruvate => (R)-2-Methylmalate. Reaction R07399. No gene is listed for this step.
Step 2: (R)-2-Methylmalate => 2-Methylmaleate. (R)-2-Methylmalate <=> 2-Methylmaleate + H2O (R03896, EC 4.2.1.35). Catalysed by 3-isopropylmalate/(R)-2-methylmalate dehydratase large subunit: leuC; 3-isopropylmalate/(R)-2-methylmalate dehydratase small subunit: leuD.
Step 3: 2-Methylmaleate => D-erythro-3-Methylmalate. 2-Methylmaleate + H2O <=> D-erythro-3-Methylmalate (R03898, EC 4.2.1.35). Catalysed by 3-isopropylmalate/(R)-2-methylmalate dehydratase large subunit: leuC; 3-isopropylmalate/(R)-2-methylmalate dehydratase small subunit: leuD.
Step 4: D-erythro-3-Methylmalate => 2-Oxobutanoate. 2-Oxobutanoate + CO2 + NADH + H+ <=> D-erythro-3-Methylmalate + NAD+ (R00994, EC 1.1.1.85). Catalysed by 3-isopropylmalate dehydrogenase: SCD_n00875.

[Further reactions]
L-Aspartate => 4-Phospho-L-aspartate. ATP + L-Aspartate <=> ADP + 4-Phospho-L-aspartate (R00480, EC 2.7.2.4). Catalysed by aspartate kinase: SCD_n01062.
4-Phospho-L-aspartate => L-Aspartate 4-semialdehyde. L-Aspartate 4-semialdehyde + Orthophosphate + NADP+ <=> 4-Phospho-L-aspartate + NADPH + H+ (R02291, EC 1.2.1.11). Catalysed by aspartate-semialdehyde dehydrogenase: SCD_n00876.
2-Oxoglutarate <=> L-Glutamate. L-Alanine + 2-Oxoglutarate <=> Pyruvate + L-Glutamate (R00258, EC 2.6.1.2). Catalysed by alanine-synthesizing transaminase: SCD_n01127.
Links 2-Oxoglutarate + L-Phenylalanine and L-Glutamate + Phenylpyruvate. L-Phenylalanine + 2-Oxoglutarate <=> Phenylpyruvate + L-Glutamate (R00694, EC 2.6.1.1). Catalysed by aspartate aminotransferase: SCD_n00025, SCD_n01551.
Links 2-Oxoglutarate + L-Tyrosine and L-Glutamate + 3-(4-Hydroxyphenyl)pyruvate. L-Tyrosine + 2-Oxoglutarate <=> 3-(4-Hydroxyphenyl)pyruvate + L-Glutamate (R00734, EC 2.6.1.1). Catalysed by aspartate aminotransferase: SCD_n00025, SCD_n01551.
2-Oxoglutarate => Succinyl-CoA. 2-Oxoglutarate + CoA + NAD+ <=> Succinyl-CoA + CO2 + NADH + H+ (R08549, EC 1.2.1.105). Catalysed by 2-oxoglutarate dehydrogenase E1 component: sucA (SCD_n01500); dihydrolipoyl dehydrogenase: SCD_n00853, lpdA3, SCD_n02704; 2-oxoglutarate dehydrogenase E2 component (dihydrolipoamide succinyltransferase): sucB (SCD_n01501).
2-Oxoadipate => Glutaryl-CoA. 2-Oxoadipate + CoA + NAD+ <=> Glutaryl-CoA + CO2 + NADH + H+ (R01933, EC 1.2.1.-). Catalysed by dihydrolipoyl dehydrogenase: SCD_n00853, lpdA3, SCD_n02704; 2-oxoglutarate dehydrogenase E2 component (dihydrolipoamide succinyltransferase): sucB.
3-Methyl-2-oxobutanoic acid => 2-Methylpropanoyl-CoA. 3-Methyl-2-oxobutanoic acid + CoA + NAD+ <=> 2-Methylpropanoyl-CoA + CO2 + NADH + H+ (R01210, EC 1.2.1.25). Catalysed by dihydrolipoyl dehydrogenase: SCD_n00853, lpdA3, SCD_n02704.
2-Oxobutanoate <=> (S)-2-Aminobutanoate. (S)-2-Aminobutanoate + 2-Oxoglutarate <=> 2-Oxobutanoate + L-Glutamate (R10991, EC 2.6.1.42). Catalysed by branched-chain amino acid aminotransferase: SCD_n01959.
(S)-3-Methyl-2-oxopentanoic acid => (S)-2-Methylbutanoyl-CoA. (S)-3-Methyl-2-oxopentanoic acid + CoA + NAD+ <=> (S)-2-Methylbutanoyl-CoA + CO2 + NADH + H+ (R03171, EC 1.2.1.25). Catalysed by dihydrolipoyl dehydrogenase: SCD_n00853, lpdA3, SCD_n02704.
Oxaloacetate <=> L-Aspartate. L-Aspartate + 2-Oxoglutarate <=> Oxaloacetate + L-Glutamate (R00355, EC 2.6.1.1). Catalysed by aspartate aminotransferase: SCD_n00025, SCD_n01551.
alpha-Isopropylmalate => (2R,3S)-3-Isopropylmalate. (2R,3S)-3-Isopropylmalate <=> alpha-Isopropylmalate (R10170, EC 4.2.1.33). Catalysed by 3-isopropylmalate/(R)-2-methylmalate dehydratase large subunit: leuC; 3-isopropylmalate/(R)-2-methylmalate dehydratase small subunit: leuD.
(2R,3S)-3-Isopropylmalate => 4-Methyl-2-oxopentanoate. (2R,3S)-3-Isopropylmalate + NAD+ <=> 4-Methyl-2-oxopentanoate + CO2 + NADH + H+ (R10052, EC 1.1.1.85). Catalysed by 3-isopropylmalate dehydrogenase: SCD_n00875.
4-Methyl-2-oxopentanoate <=> L-Leucine. L-Leucine + 2-Oxoglutarate <=> 4-Methyl-2-oxopentanoate + L-Glutamate (R01090, EC 2.6.1.42). Catalysed by branched-chain amino acid aminotransferase: SCD_n01959.
4-Methyl-2-oxopentanoate => 3-Methylbutanoyl-CoA. 4-Methyl-2-oxopentanoate + CoA + NAD+ <=> 3-Methylbutanoyl-CoA + CO2 + NADH + H+ (R01651, EC 1.2.1.25). Catalysed by dihydrolipoyl dehydrogenase: SCD_n00853, lpdA3, SCD_n02704.
L-Alanine <=> Pyruvate. L-Alanine + Glyoxylate <=> Pyruvate + Glycine (R00369, EC 2.6.1.44). Catalysed by alanine-glyoxylate transaminase / serine-glyoxylate transaminase / serine-pyruvate transaminase: SCD_n01140.
2-(2'-Methylthio)ethylmalic acid <=> 3-(2'-Methylthio)ethylmalic acid (R08620, EC 4.2.1.170). Catalysed by 3-isopropylmalate/(R)-2-methylmalate dehydratase large subunit: leuC.
Links 2-Oxo-5-methylthiopentanoic acid and Homomethionine. 2-Oxo-5-methylthiopentanoic acid + L-Amino acid <=> Homomethionine + 2-Oxo acid (R08622, EC 2.6.1.-). Catalysed by branched-chain amino acid aminotransferase: SCD_n01959.
2-(3'-Methylthio)propylmalic acid <=> 3-(3'-Methylthio)propylmalic acid (R08624, EC 4.2.1.170). Catalysed by 3-isopropylmalate/(R)-2-methylmalate dehydratase large subunit: leuC.
Links 2-Oxo-6-methylthiohexanoic acid and Dihomomethionine. 2-Oxo-6-methylthiohexanoic acid + L-Amino acid <=> Dihomomethionine + 2-Oxo acid (R08626, EC 2.6.1.-). Catalysed by branched-chain amino acid aminotransferase: SCD_n01959.
2-(4'-Methylthio)butylmalic acid <=> 3-(4'-Methylthio)butylmalic acid (R08628, EC 4.2.1.170). Catalysed by 3-isopropylmalate/(R)-2-methylmalate dehydratase large subunit: leuC.
2-(5'-Methylthio)pentylmalic acid <=> 3-(5'-Methylthio)pentylmalic acid (R08634, EC 4.2.1.170). Catalysed by 3-isopropylmalate/(R)-2-methylmalate dehydratase large subunit: leuC.
2-(6'-Methylthio)hexylmalic acid <=> 3-(6'-Methylthio)hexylmalic acid (R08641, EC 4.2.1.170). Catalysed by 3-isopropylmalate/(R)-2-methylmalate dehydratase large subunit: leuC.
2-(7'-Methylthio)heptylmalic acid <=> 3-(7'-Methylthio)heptylmalic acid (R08645, EC 4.2.1.170). Catalysed by 3-isopropylmalate/(R)-2-methylmalate dehydratase large subunit: leuC.

[Modules complete in this genome]
Valine/isoleucine biosynthesis, pyruvate => valine / 2-oxobutanoate => isoleucine (M00019)
Ornithine biosynthesis, glutamate => ornithine (M00028)
Citrate cycle, first carbon oxidation, oxaloacetate => 2-oxoglutarate (M00010)
Leucine biosynthesis, 2-oxoisovalerate => 2-oxoisocaproate (M00432)
Pyruvate oxidation, pyruvate => acetyl-CoA (M00307)
